One subsystem of blankName (saracardoso/Metabolic_Models), a genome-scale metabolic model of Homo sapiens: 4034 reactions and 586 genes (part 14 of 22).

2409. MAR08299
   galfucgalacglcgal14acglcgalgluside heparan sulfate [cytosol] -> galfucgalacglcgal14acglcgalgluside heparan sulfate [Golgi apparatus]
   MetaNetX MNXR99970 Closed in the default model.

2410. Blood Group Intracellular Transport, EC 3.2.1.23
   galfucgalacglcgal14acglcgalgluside heparan sulfate [Golgi apparatus] -> G00083 [cytosol]
   MetaNetX MNXR99968 Closed in the default model.

2411. MAR09646
   G00083 [cytosol] -> G00083 [extracellular] Closed in the default model.

2412. MAR08303
   galgalfucfucgalacglcgalacglcgal14acglcgalgluside heparan sulfate [cytosol] <-> galgalfucfucgalacglcgalacglcgal14acglcgalgluside heparan sulfate [Golgi apparatus]
   MetaNetX MNXR99972

2413. MAR08310
   fucfucfucgalacglc13galacglcgal14acglcgalgluside heparan sulfate [cytosol] <-> fucfucfucgalacglc13galacglcgal14acglcgalgluside heparan sulfate [Golgi apparatus]
   MetaNetX MNXR99694

2414. MAR08312
   fucfuc132galacglcgal14acglcgalgluside heparan sulfate [cytosol] -> fucfuc132galacglcgal14acglcgalgluside heparan sulfate [Golgi apparatus]
   MetaNetX MNXR99692 Closed in the default model.

2415. MAR08314
   fucfucfucgalacglcgal14acglcgalgluside heparan sulfate [cytosol] -> fucfucfucgalacglcgal14acglcgalgluside heparan sulfate [Golgi apparatus]
   MetaNetX MNXR99696 Closed in the default model.

2416. MAR08320
   IV3Neu5Ac,III4Fuc-Lc4Cer [cytosol] <-> IV3Neu5Ac,III4Fuc-Lc4Cer [Golgi apparatus]
   MetaNetX MNXR99686

2417. MAR08323
   lacto-N-fucopentaosyl-III-ceramide [cytosol] -> lacto-N-fucopentaosyl-III-ceramide [Golgi apparatus]
   MetaNetX MNXR99698 Closed in the default model.

2418. MAR08328
   3,8-LD1 [cytosol] -> 3,8-LD1 [Golgi apparatus]
   MetaNetX MNXR95284 Closed in the default model.

2419. MAR08335
   III3Fuc-nLc6Cer [cytosol] -> III3Fuc-nLc6Cer [Golgi apparatus]
   MetaNetX MNXR99676 Closed in the default model.

2420. MAR08338
   VI3NeuAc-nLc6Cer [cytosol] -> VI3NeuAc-nLc6Cer [Golgi apparatus]
   MetaNetX MNXR95293 Closed in the default model.

2421. MAR08793
   PAP [Golgi apparatus] -> PAP [cytosol]
   MetaNetX MNXR102382

2422. MAR08834
   Pi [Golgi apparatus] -> Pi [cytosol]
   MetaNetX MNXR102871

2423. MAR08874
   IV3NeuAc,III3Fuc-nLc4Cer [cytosol] -> IV3NeuAc,III3Fuc-nLc4Cer [Golgi apparatus]
   MetaNetX MNXR99684 Closed in the default model.

2424. MAR08880
   GD1beta [cytosol] <-> GD1beta [Golgi apparatus]
   MetaNetX MNXR100081

2425. MAR08882
   GD1c [cytosol] -> GD1c [Golgi apparatus]
   MetaNetX MNXR100084 Closed in the default model.

2426. MAR08895
   GP1calpha [cytosol] <-> GP1calpha [Golgi apparatus]
   MetaNetX MNXR100394

2427. MAR08897
   GP1c [cytosol] -> GP1c [Golgi apparatus]
   MetaNetX MNXR100396 Closed in the default model.

2428. MAR08900
   GQ1balpha [cytosol] <-> GQ1balpha [Golgi apparatus]
   MetaNetX MNXR100424

2429. MAR08902
   GQ1b [cytosol] -> GQ1b [Golgi apparatus]
   MetaNetX MNXR100426 Closed in the default model.

2430. MAR08904
   GT1a [cytosol] -> GT1a [Golgi apparatus]
   MetaNetX MNXR100439 Closed in the default model.

2431. MAR08920
   mannose [Golgi apparatus] -> mannose [cytosol]
   MetaNetX MNXR101402

2432. MAR09665
   AMP [Golgi apparatus] -> AMP [cytosol] Closed in the default model.

2433. MAR09666
   phosphatidate-LD-PC pool [Golgi apparatus] -> phosphatidate-LD-PC pool [cytosol] Closed in the default model.

2434. phosphatidate-LD-PC pool transport(Cytosol to Mitochondria)
   phosphatidate-LD-PC pool [cytosol] -> phosphatidate-LD-PC pool [mitochondria] Closed in the default model.

2435. MAR09667
   n5m2masn [Golgi apparatus] <-> n5m2masn [cytosol]

2436. MAR09648
   n5m2masn [cytosol] <-> n5m2masn [extracellular]

2437. MAR09668
   glcnac-alpha-1,4-core 2 [Golgi apparatus] -> glcnac-alpha-1,4-core 2 [cytosol] Closed in the default model.

2438. MAR09655
   glcnac-alpha-1,4-core 2 [cytosol] -> glcnac-alpha-1,4-core 2 [extracellular] Closed in the default model.

2439. MAR09669
   core 5 [Golgi apparatus] -> core 5 [cytosol] Closed in the default model.

2440. MAR09660
   core 5 [cytosol] -> core 5 [extracellular] Closed in the default model.

2441. MAR09670
   core 7 [Golgi apparatus] -> core 7 [cytosol] Closed in the default model.

2442. MAR09661
   core 7 [cytosol] -> core 7 [extracellular] Closed in the default model.

2443. MAR09671
   core 8 [Golgi apparatus] -> core 8 [cytosol] Closed in the default model.

2444. MAR09662
   core 8 [cytosol] -> core 8 [extracellular] Closed in the default model.

2445. MAR07182
   G00032 [Golgi apparatus] -> G00032 [extracellular]

2446. MAR07330
   G00022 [Golgi apparatus] -> G00022 [extracellular]

2447. MAR07307
   (alpha-D-mannosyl)8-beta-D-mannosyl-diacetylchitobiosyl-L-asparagine (protein) [endoplasmic reticulum] -> (alpha-D-mannosyl)8-beta-D-mannosyl-diacetylchitobiosyl-L-asparagine (protein) [Golgi apparatus]
   MetaNetX MNXR101324

2448. MAR01809
   5beta-cholestan-3alpha,7alpha,12alpha-triol [cytosol] <-> 5beta-cholestan-3alpha,7alpha,12alpha-triol [endoplasmic reticulum]
   MetaNetX MNXR105242

2449. MAR00730
   ceramide pool [cytosol] <-> ceramide pool [endoplasmic reticulum]
   Genes: VAPA or CERT1 or VAPB or CSNK1G2 or PPM1L or PRKD1
   Evidence: PMID 10856719
   MetaNetX MNXR96644

2450. MAR00768
   glucosylceramide pool [cytosol] -> glucosylceramide pool [endoplasmic reticulum]
   Genes: CERT1
   Evidence: PMID 10856719

2451. MAR00771
   SM pool [cytosol] -> SM pool [endoplasmic reticulum]
   MetaNetX MNXR104488 Closed in the default model.

2452. MAR00966
   5(S)-HETE [cytosol] -> 5(S)-HETE [endoplasmic reticulum] Closed in the default model.

2453. MAR01143
   5-oxo-6-trans-LTB4 [cytosol] <-> 5-oxo-6-trans-LTB4 [endoplasmic reticulum]

2454. MAR01189
   5-oxo-(6E)-12-epi-LTB4 [cytosol] <-> 5-oxo-(6E)-12-epi-LTB4 [endoplasmic reticulum]

2455. MAR01240
   10,11-dihydro-20-trihydroxy-LTB4 [endoplasmic reticulum] -> 10,11-dihydro-20-trihydroxy-LTB4 [cytosol]

2456. MAR01252
   20-CoA-20-oxo-LTB4 [cytosol] -> 20-CoA-20-oxo-LTB4 [endoplasmic reticulum] Closed in the default model.

2457. MAR01269
   10,11-dihydro-LTB4-CoA [cytosol] -> 10,11-dihydro-LTB4-CoA [endoplasmic reticulum]

2458. MAR01392, EC 1.14.99.1
   2 H+ [cytosol] + prostaglandin G1 [cytosol] -> H2O [endoplasmic reticulum] + prostaglandin H1 [cytosol]
   Genes: PTGS2 or PTGS1 Closed in the default model.

2459. MAR01937
   pregnenolone [cytosol] <-> pregnenolone [endoplasmic reticulum]

2460. MAR01998
   cortisol [cytosol] <-> cortisol [endoplasmic reticulum]

2461. MAR02039
   estrone [cytosol] <-> estrone [endoplasmic reticulum]

2462. MAR02066
   estrone-2,3-quinone [cytosol] <-> estrone-2,3-quinone [endoplasmic reticulum]

2463. MAR02081
   estrone-3,4-quinone [cytosol] <-> estrone-3,4-quinone [endoplasmic reticulum]

2464. MAR02092
   17beta-estradiol-3,4-quinone [cytosol] <-> 17beta-estradiol-3,4-quinone [endoplasmic reticulum]

2465. MAR02103
   17beta-estradiol-2,3-quinone [cytosol] <-> 17beta-estradiol-2,3-quinone [endoplasmic reticulum]

2466. MAR02554
   leukotriene B5 [cytosol] <-> leukotriene B5 [endoplasmic reticulum]

2467. MAR03953
   6-phospho-D-gluconate [cytosol] -> 6-phospho-D-gluconate [endoplasmic reticulum] Closed in the default model.

2468. MAR04846
   AMP [cytosol] + ATP [endoplasmic reticulum] <-> AMP [endoplasmic reticulum] + ATP [cytosol]
   Evidence: PMID 14598172, 18406340, 9759482
   MetaNetX MNXR96124

2469. MAR04856
   glucose-6-phosphate [cytosol] <-> glucose-6-phosphate [endoplasmic reticulum]
   Genes: GPI or SLC37A4
   Evidence: PMID 11879177, 12062448
   KEGG R02739; MetaNetX MNXR99911, MNXR99915

2470. MAR04876
   ribose-5-phosphate [cytosol] <-> ribose-5-phosphate [endoplasmic reticulum]
   MetaNetX MNXR103411

2471. MAR04877
   ribulose-5-phosphate [cytosol] -> ribulose-5-phosphate [endoplasmic reticulum]
   Evidence: PMID 16756494
   MetaNetX MNXR105400 Closed in the default model.

2472. MAR04878
   UDP-glucose [cytosol] -> UDP-glucose [endoplasmic reticulum]
   Evidence: PMID 7050120
   MetaNetX MNXR105071 Closed in the default model.

2473. MAR04883
   H2O [cytosol] -> H2O [endoplasmic reticulum]
   Evidence: PMID 3888072, 4684694
   Rhea 29670, 29667; MetaNetX MNXR98641 Closed in the default model.

2474. MAR04894
   O2 [cytosol] <-> O2 [endoplasmic reticulum]
   MetaNetX MNXR102090

2475. MAR04906
   ADP [endoplasmic reticulum] + ATP [cytosol] -> ADP [cytosol] + ATP [endoplasmic reticulum]
   Genes: NME1-NME2 or NME3 or NME4 or NME5 or NME7 or AK9 or NME6 or NME1 or NME2
   Evidence: PMID 1459, 18406340, 8132483, 14598172
   KEGG R00124; MetaNetX MNXR96123

2476. MAR04913
   CoA [cytosol] <-> CoA [endoplasmic reticulum]
   Evidence: PMID 14598172
   MetaNetX MNXR96815

2477. MAR04917
   CO2 [cytosol] <-> CO2 [endoplasmic reticulum]
   Evidence: PMID 3888072, 911815
   MetaNetX MNXR96810

2478. MAR04941
   CMP [cytosol] <-> CMP [endoplasmic reticulum]
   Evidence: PMID 7325681

2479. MAR05012
   N-acetyl-D-mannosamine [endoplasmic reticulum] -> N-acetyl-D-mannosamine [extracellular]
   MetaNetX MNXR95277

2480. MAR05205
   apoA1 [cytosol] -> apoA1 [endoplasmic reticulum]
   Evidence: PMID 12006608
   MetaNetX MNXR105391 Closed in the default model.

2481. MAR05245
   VLDL [endoplasmic reticulum] -> VLDL [extracellular] Closed in the default model.

2482. MAR00006, EC 3.1.1.34, 3.1.1.23
   VLDL -> 10385 TAG-VLDL pool + VLDL remnant  (extracellular)
   Genes: MGLL or ABHD12 or SDC1 or HSPG2 or ABHD6 or LPL or GPIHBP1 Closed in the default model.

2483. MAR00007, EC 3.1.1.34
   H2O + TAG-VLDL pool -> 1,2-diacylglycerol-VLDL pool + fatty acid-VLDL pool  (extracellular)
   Genes: LPL
   KEGG R02250 Closed in the default model.

2484. MAR00008, EC 3.1.1.34
   1,2-diacylglycerol-VLDL pool + H2O -> 1-acylglycerol-VLDL pool + fatty acid-VLDL pool  (extracellular)
   Genes: LPL
   KEGG R02687 Closed in the default model.

2485. MAR00009
   1-acylglycerol-VLDL pool [extracellular] -> 1-acylglycerol-VLDL pool [cytosol]

2486. Triacylglycerol Transport, EC 3.1.6.2
   TAG-VLDL pool [extracellular] -> TAG-VLDL pool [cytosol]
   MetaNetX MNXR104712 Closed in the default model.

2487. Export of Triglyceride
   TAG-VLDL pool [cytosol] -> TAG-VLDL pool [extracellular] Closed in the default model.

2488. TAG-VLDL pool transport (Cytosol to Endoplasmic reticulum)
   TAG-VLDL pool [cytosol] -> TAG-VLDL pool [endoplasmic reticulum] Closed in the default model.

2489. MAR05241
   VLDL remnant [extracellular] -> VLDL remnant [lysosome]
   Genes: LDLR

2490. MAR05342
   H+ [cytosol] + Pi [cytosol] -> H+ [endoplasmic reticulum] + Pi [endoplasmic reticulum]
   Genes: SLC17A7 or SLC17A3
   Evidence: PMID 8691743
   Rhea 29942, 29939; MetaNetX MNXR102871 Closed in the default model.

2491. MAR05347
   PPi [cytosol] <-> PPi [endoplasmic reticulum]
   Evidence: PMID 3031070, 6253473
   MetaNetX MNXR103112

2492. MAR05354
   CDP-choline [cytosol] -> CDP-choline [endoplasmic reticulum]
   MetaNetX MNXR105436 Closed in the default model.

2493. MAR06386
   glucose-6-phosphate [cytosol] + Pi [endoplasmic reticulum] -> glucose-6-phosphate [endoplasmic reticulum] + Pi [cytosol]
   Genes: SLC37A4
   Evidence: PMID 12811562
   MetaNetX MNXR99914

2494. MAR06387
   Na+ [cytosol] + Pi [cytosol] -> Na+ [endoplasmic reticulum] + Pi [endoplasmic reticulum]
   Evidence: PMID 17466261
   MetaNetX MNXR102849 Closed in the default model.

2495. MAR06388
   Pi [endoplasmic reticulum] + PPi [cytosol] -> Pi [cytosol] + PPi [endoplasmic reticulum]
   Evidence: PMID 8691743
   MetaNetX MNXR106329 Closed in the default model.

2496. MAR06425
   alpha-tocotrienol [cytosol] -> alpha-tocotrienol [endoplasmic reticulum] Closed in the default model.

2497. MAR06430
   13-carboxy-alpha-tocotrienol [endoplasmic reticulum] -> 13-carboxy-alpha-tocotrienol [cytosol] Closed in the default model.

2498. MAR06431
   13-carboxy-alpha-tocotrienol [cytosol] -> 13-carboxy-alpha-tocotrienol [mitochondria]

2499. MAR06445
   13-carboxy-gamma-tocotrienol [endoplasmic reticulum] -> 13-carboxy-gamma-tocotrienol [cytosol] Closed in the default model.

2500. MAR06446
   13-carboxy-gamma-tocotrienol [cytosol] -> 13-carboxy-gamma-tocotrienol [mitochondria]

2501. MAR06463
   gamma-tocopherol [cytosol] -> gamma-tocopherol [endoplasmic reticulum] Closed in the default model.

2502. MAR06468
   13-carboxy-gamma-tocopherol [cytosol] -> 13-carboxy-gamma-tocopherol [endoplasmic reticulum] Closed in the default model.

2503. MAR06475
   alpha-tocopherol [cytosol] -> alpha-tocopherol [endoplasmic reticulum] Closed in the default model.

2504. MAR06480
   13-carboxy-alpha-tocopherol [endoplasmic reticulum] -> 13-carboxy-alpha-tocopherol [cytosol] Closed in the default model.

2505. MAR06481
   13-carboxy-alpha-tocopherol [cytosol] -> 13-carboxy-alpha-tocopherol [mitochondria]

2506. MAR07257
   dolichyl-phosphate [endoplasmic reticulum] -> dolichyl-phosphate [cytosol]
   MetaNetX MNXR97746

2507. MAR07262
   dolichol [cytosol] -> dolichol [endoplasmic reticulum]
   MetaNetX MNXR97703 Closed in the default model.

2508. MAR07272
   dolichyl-phosphate-D-mannose [cytosol] -> dolichyl-phosphate-D-mannose [endoplasmic reticulum]
   MetaNetX MNXR97709

2509. MAR07273
   G00006 [cytosol] -> G00006 [endoplasmic reticulum]

2510. MAR07766
   SAM [cytosol] -> SAM [endoplasmic reticulum]
   MetaNetX MNXR95809 Closed in the default model.

2511. MAR07768
   SAH [cytosol] -> SAH [endoplasmic reticulum]
   MetaNetX MNXR95626 Closed in the default model.

2512. MAR07772
   NAD+ [endoplasmic reticulum] -> NAD+ [cytosol]
   MetaNetX MNXR101900

2513. MAR07776
   NADH [cytosol] -> NADH [endoplasmic reticulum]
   MetaNetX MNXR101881

2514. MAR07778
   NADP+ [endoplasmic reticulum] -> NADP+ [cytosol]
   MetaNetX MNXR101896 Closed in the default model.

2515. MAR07780
   NADPH [cytosol] -> NADPH [endoplasmic reticulum]
   MetaNetX MNXR101894 Closed in the default model.

2516. MAR07789
   FADH2 [cytosol] -> FADH2 [endoplasmic reticulum]
   MetaNetX MNXR99212

2517. MAR07791
   FAD [endoplasmic reticulum] -> FAD [cytosol]
   MetaNetX MNXR99217

2518. MAR07929
   11-deoxycortisol [cytosol] -> 11-deoxycortisol [endoplasmic reticulum]
   MetaNetX MNXR94673 Closed in the default model.

2519. MAR07933
   11-deoxycorticosterone [cytosol] -> 11-deoxycorticosterone [endoplasmic reticulum]
   MetaNetX MNXR94674 Closed in the default model.

2520. MAR07947
   pregnenolone sulfate [cytosol] -> pregnenolone sulfate [endoplasmic reticulum] Closed in the default model.

2521. MAR07953
   dehydroepiandrosterone [cytosol] <-> dehydroepiandrosterone [endoplasmic reticulum]
   MetaNetX MNXR97404

2522. MAR07956
   testosterone [cytosol] -> testosterone [endoplasmic reticulum]
   MetaNetX MNXR104959 Closed in the default model.

2523. MAR07960
   6beta-hydroxytestosterone [cytosol] -> 6beta-hydroxytestosterone [endoplasmic reticulum]
   MetaNetX MNXR95098 Closed in the default model.

2524. MAR07963
   estrone-glucuronide [cytosol] -> estrone-glucuronide [endoplasmic reticulum]
   MetaNetX MNXR97962 Closed in the default model.

2525. MAR07966
   androsterone-glucuronide [cytosol] <-> androsterone-glucuronide [endoplasmic reticulum]
   MetaNetX MNXR95837

2526. MAR07969
   estradiol-17beta [cytosol] -> estradiol-17beta [endoplasmic reticulum]
   MetaNetX MNXR97957 Closed in the default model.

2527. MAR07981
   etiocholan-3alpha-ol-17-one 3-glucuronide [cytosol] <-> etiocholan-3alpha-ol-17-one 3-glucuronide [endoplasmic reticulum]
   MetaNetX MNXR95624

2528. MAR07983
   estriol [cytosol] <-> estriol [endoplasmic reticulum]
   MetaNetX MNXR97960

2529. MAR07985
   16-glucuronide-estriol [cytosol] <-> 16-glucuronide-estriol [endoplasmic reticulum]
   MetaNetX MNXR97959

2530. MAR07988
   5-alpha-dihydrotestosterone [cytosol] -> 5-alpha-dihydrotestosterone [endoplasmic reticulum]
   MetaNetX MNXR95060 Closed in the default model.

2531. MAR07989
   5alpha-dihydrotestosterone-glucuronide [cytosol] <-> 5alpha-dihydrotestosterone-glucuronide [endoplasmic reticulum]
   MetaNetX MNXR95057

2532. MAR08030
   N6,N6,N6-trimethyl-L-lysine [endoplasmic reticulum] -> N6,N6,N6-trimethyl-L-lysine [cytosol]
   MetaNetX MNXR104900

2533. Transport of N6, N6, N6-Trimethyl-L-Lysine, Diffusion
   N6,N6,N6-trimethyl-L-lysine [cytosol] <-> N6,N6,N6-trimethyl-L-lysine [extracellular]

2534. MAR08058
   ebastine [cytosol] -> ebastine [endoplasmic reticulum]
   MetaNetX MNXR96687 Closed in the default model.

2535. MAR08060
   hydroxylated-ebastine [cytosol] -> hydroxylated-ebastine [endoplasmic reticulum]
   MetaNetX MNXR97870 Closed in the default model.

2536. MAR08234
   sphingosine-1-phosphate [cytosol] <-> sphingosine-1-phosphate [endoplasmic reticulum]
   MetaNetX MNXR104490

2537. MAR08236
   sphingosine [cytosol] <-> sphingosine [endoplasmic reticulum]
   MetaNetX MNXR104484

2538. MAR08239
   sphinganine-1-phosphate [cytosol] <-> sphinganine-1-phosphate [endoplasmic reticulum]
   MetaNetX MNXR104482

2539. MAR08347
   L-gulono-1,4-lactone [cytosol] -> L-gulono-1,4-lactone [endoplasmic reticulum]
   MetaNetX MNXR100470 Closed in the default model.

2540. MAR08350
   D-glucurono-6,3-lactone [cytosol] -> D-glucurono-6,3-lactone [endoplasmic reticulum]
   MetaNetX MNXR100149 Closed in the default model.

2541. MAR08351
   L-gulonate [endoplasmic reticulum] -> L-gulonate [cytosol]
   MetaNetX MNXR100474

2542. MAR08358
   acetaldehyde [cytosol] <-> acetaldehyde [endoplasmic reticulum]
   MetaNetX MNXR95212

2543. MAR08382
   glucosaminyl-acylphosphatidylinositol [cytosol] -> glucosaminyl-acylphosphatidylinositol [endoplasmic reticulum]
   MetaNetX MNXR99926

2544. MAR08594
   androsterone [cytosol] <-> androsterone [endoplasmic reticulum]
   MetaNetX MNXR95838

2545. MAR08715
   retinoyl-glucuronide [endoplasmic reticulum] -> retinoyl-glucuronide [cytosol]
   MetaNetX MNXR104009

2546. MAR08714
   retinoyl-glucuronide [cytosol] -> retinoyl-glucuronide [extracellular]
   MetaNetX MNXR104009

2547. MAR08716
   13-cis-retinoate [cytosol] -> 13-cis-retinoate [endoplasmic reticulum]
   MetaNetX MNXR103427

2548. MAR08719
   13-cis-retinoyl-glucuronide [endoplasmic reticulum] -> 13-cis-retinoyl-glucuronide [cytosol]
   MetaNetX MNXR104010 Closed in the default model.

2549. MAR08718
   13-cis-retinoyl-glucuronide [cytosol] -> 13-cis-retinoyl-glucuronide [extracellular]
   MetaNetX MNXR104010

2550. MAR08851
   testosterone glucuronide [cytosol] <-> testosterone glucuronide [endoplasmic reticulum]
   MetaNetX MNXR104956

2551. MAR08855
   thromboxane A2 [cytosol] <-> thromboxane A2 [endoplasmic reticulum]
   MetaNetX MNXR104980

2552. MAR08906
   4-hydroxy-17beta-estradiol [cytosol] -> 4-hydroxy-17beta-estradiol [endoplasmic reticulum]
   MetaNetX MNXR100610 Closed in the default model.

2553. MAR08919
   mannose [endoplasmic reticulum] -> mannose [cytosol]
   MetaNetX MNXR101402

2554. MAR09625
   1,2-diacylglycerol-LD-PE pool [endoplasmic reticulum] -> 1,2-diacylglycerol-LD-PE pool [cytosol]

2555. MAR09626
   sulfate [endoplasmic reticulum] -> sulfate [cytosol]
   Rhea 34986, 34983 Closed in the default model.

2556. MAR09627
   LacCer pool [endoplasmic reticulum] <-> LacCer pool [cytosol]

2557. MAR09640
   LacCer pool [cytosol] <-> LacCer pool [extracellular]

2558. MAR08202
   LacCer pool [cytosol] <-> LacCer pool [lysosome]
   MetaNetX MNXR99978

2559. MAR08145
   LacCer pool [cytosol] <-> LacCer pool [Golgi apparatus]
   MetaNetX MNXR99976

2560. MAR09628
   GSSG [endoplasmic reticulum] <-> GSSG [cytosol]

2561. Oxidized Glutathione Irreversible Active Transport (Rbc)
   ATP [cytosol] + GSSG [cytosol] + H2O [cytosol] -> ADP [cytosol] + GSSG [extracellular] + H+ [cytosol] + Pi [cytosol]
   Evidence: PMID 21749716
   MetaNetX MNXR100444

2562. MAR09629
   gpi_sig [endoplasmic reticulum] <-> gpi_sig [cytosol]

2563. MAR09635
   gpi_sig [cytosol] <-> gpi_sig [extracellular]

2564. MAR09630
   m3gacpail_prot heparan sulfate [endoplasmic reticulum] <-> m3gacpail_prot heparan sulfate [cytosol]

2565. MAR09658
   m3gacpail_prot heparan sulfate [cytosol] <-> m3gacpail_prot heparan sulfate [extracellular]

2566. MAR09631
   mem2emgacpail_prot heparan sulfate [endoplasmic reticulum] <-> mem2emgacpail_prot heparan sulfate [cytosol]

2567. MAR09663
   mem2emgacpail_prot heparan sulfate [cytosol] <-> mem2emgacpail_prot heparan sulfate [extracellular]

2568. MAR09632
   dem2emgacpail_prot heparan sulfate [endoplasmic reticulum] <-> dem2emgacpail_prot heparan sulfate [cytosol]

2569. MAR09654
   dem2emgacpail_prot heparan sulfate [cytosol] <-> dem2emgacpail_prot heparan sulfate [extracellular]

2570. MAR09633
   dgpi_prot heparan sulfate [endoplasmic reticulum] <-> dgpi_prot heparan sulfate [cytosol]

2571. MAR09653
   dgpi_prot heparan sulfate [cytosol] <-> dgpi_prot heparan sulfate [extracellular]

2572. MAR09634
   ethanolamine-phosphate [endoplasmic reticulum] -> ethanolamine-phosphate [cytosol] Closed in the default model.

2573. Transport of Ethanolamine Phosphate
   ethanolamine-phosphate [extracellular] <-> ethanolamine-phosphate [cytosol]

2574. MAR09716
   deoxycholoyl-CoA [endoplasmic reticulum] <-> deoxycholoyl-CoA [cytosol]

2575. MAR09724
   phosphatidate-LD-PC pool [endoplasmic reticulum] -> phosphatidate-LD-PC pool [cytosol] Closed in the default model.

2576. MAR09732
   glycophosphatidylinositol-(GPI)-anchored-protein-precursor [endoplasmic reticulum] <-> glycophosphatidylinositol-(GPI)-anchored-protein-precursor [cytosol]

2577. MAR09731
   glycophosphatidylinositol-(GPI)-anchored-protein-precursor [cytosol] <-> glycophosphatidylinositol-(GPI)-anchored-protein-precursor [extracellular]

2578. 10-Formyltetrahydrofolate Mitochondrial Transport via Diffusion
   10-formyl-THF [cytosol] -> 10-formyl-THF [mitochondria]
   Evidence: PMID 11375437
   MetaNetX MNXR94672 Closed in the default model.

2579. 5-Hydroxy-L-Tryptophan Secretion via Secretory Vesicle (ATP Driven), EC 1.13.11.52
   5-hydroxy-L-tryptophan [cytosol] + ATP [cytosol] + H2O [cytosol] -> 5-hydroxy-L-tryptophan [extracellular] + ADP [cytosol] + H+ [cytosol] + Pi [cytosol]
   Genes: SLC18A1 or SLC18A2
   Evidence: PMID 12827358, 15383652
   MetaNetX MNXR95084 Closed in the default model.

2580. Cholesterol Precursor Intracellular Transport
   provitamin D3 [endoplasmic reticulum] -> provitamin D3 [cytosol]
   MetaNetX MNXR95108 Closed in the default model.

2581. Transport of Cholesta-5, 7-Dien-3Beta-Ol, Active Transport, EC 3.1.1.4
   ATP [cytosol] + H2O [cytosol] + provitamin D3 [cytosol] -> ADP [cytosol] + H+ [cytosol] + Pi [cytosol] + provitamin D3 [extracellular] Closed in the default model.

2582. Transport of Cholesta-5, 7-Dien-3Beta-Ol, Diffusion, EC 3.1.1.4
   provitamin D3 [cytosol] <-> provitamin D3 [extracellular]

2583. Acetyl Coenzyme A Transport
   acetyl-CoA [cytosol] <-> acetyl-CoA [endoplasmic reticulum]
   Genes: SLC33A1
   MetaNetX MNXR95223

2584. Fatty Acid Intracellular Transport
   (7Z,10Z,13Z,16Z)-docosatetraenoyl-CoA [cytosol] <-> (7Z,10Z,13Z,16Z)-docosatetraenoyl-CoA [peroxisome]
   MetaNetX MNXR95485

2585. Adrenaline Secretion via Secretory Vesicle (ATP Driven)
   adrenaline [cytosol] + ATP [cytosol] + H2O [cytosol] -> ADP [cytosol] + adrenaline [extracellular] + H+ [cytosol] + Pi [cytosol]
   Genes: SLC18A1 or SLC18A2
   Evidence: PMID 12827358, 15383652
   MetaNetX MNXR95488 Closed in the default model.

2586. V-Type ATPase, H+ Transporting, Lysosomal, EC 3.6.3.14
   ATP [cytosol] + H2O [cytosol] -> ADP [cytosol] + H+ [lysosome] + Pi [cytosol]
   Genes: ((ATP6V0A4 and ATP6V0E1 and ATP6V0B and ATP6V0D2 and ATP6V0C) or (ATP6V0E1 and ATP6V0B and ATP6V0D2 and ATP6V0A2 and ATP6V0C) or (ATP6V0A4 and ATP6V0E1 and ATP6V0B and ATP6V0D1 and ATP6V0C) or (ATP6V0A1 and ATP6V0E1 and ATP6V0B and ATP6V0D2 and ATP6V0C) or (ATP6V0A1 and ATP6V0E1 and ATP6V0B and ATP6V0D1 and ATP6V0C) or (TCIRG1 and ATP6V0E1 and ATP6V0B and ATP6V0D1 and ATP6V0C) or (ATP6V0E1 and ATP6V0B and ATP6V0D1 and ATP6V0A2 and ATP6V0C) or (TCIRG1 and ATP6V0E1 and ATP6V0B and ATP6V0D2 and ATP6V0C)) and ((ATP6V1H and ATP6V1D and ATP6V1A and ATP6V1F and ATP6V1G1 and ATP6V1B2 and ATP6V1C1 and ATP6V1E2) or (ATP6V1H and ATP6V1D and ATP6V1A and ATP6V1B1 and ATP6V1F and ATP6V1G1 and ATP6V1C1 and ATP6V1E2) or (ATP6V1H and ATP6V1D and ATP6V1A and ATP6V1F and ATP6V1G1 and ATP6V1C2 and ATP6V1B2 and ATP6V1E2) or (ATP6V1H and ATP6V1D and ATP6V1A and ATP6V1F and ATP6V1E1 and ATP6V1G1 and ATP6V1B2 and ATP6V1C1) or (ATP6V1H and ATP6V1D and ATP6V1A and ATP6V1B1 and ATP6V1F and ATP6V1E1 and ATP6V1G1 and ATP6V1C1) or (ATP6V1H and ATP6V1D and ATP6V1A and ATP6V1F and ATP6V1B2 and ATP6V1C1 and ATP6V1G2 and ATP6V1E2) or (ATP6V1H and ATP6V1D and ATP6V1A and ATP6V1F and ATP6V1C2 and ATP6V1B2 and ATP6V1G2 and ATP6V1E2) or (ATP6V1H and ATP6V1D and ATP6V1A and ATP6V1F and ATP6V1E1 and ATP6V1B2 and ATP6V1C1 and ATP6V1G2) or (ATP6V1H and ATP6V1D and ATP6V1A and ATP6V1B1 and ATP6V1F and ATP6V1E1 and ATP6V1G3 and ATP6V1C1) or (ATP6V1H and ATP6V1D and ATP6V1A and ATP6V1F and ATP6V1C2 and ATP6V1B2 and ATP6V1G3 and ATP6V1E2) or (ATP6V1H and ATP6V1D and ATP6V1A and ATP6V1B1 and ATP6V1F and ATP6V1E1 and ATP6V1C2 and ATP6V1G2) or (ATP6V1H and ATP6V1D and ATP6V1A and ATP6V1B1 and ATP6V1F and ATP6V1C2 and ATP6V1G2 and ATP6V1E2) or (ATP6V1H and ATP6V1D and ATP6V1A and ATP6V1B1 and ATP6V1F and ATP6V1E1 and ATP6V1C1 and ATP6V1G2) or (ATP6V1H and ATP6V1D and ATP6V1A and ATP6V1F and ATP6V1B2 and ATP6V1G3 and ATP6V1C1 and ATP6V1E2) or (ATP6V1H and ATP6V1D and ATP6V1A and ATP6V1F and ATP6V1E1 and ATP6V1B2 and ATP6V1G3 and ATP6V1C1) or (ATP6V1H and ATP6V1D and ATP6V1A and ATP6V1B1 and ATP6V1F and ATP6V1C1 and ATP6V1G2 and ATP6V1E2) or (ATP6V1H and ATP6V1D and ATP6V1A and ATP6V1B1 and ATP6V1F and ATP6V1G3 and ATP6V1C1 and ATP6V1E2) or (ATP6V1H and ATP6V1D and ATP6V1A and ATP6V1F and ATP6V1E1 and ATP6V1C2 and ATP6V1B2 and ATP6V1G3) or (ATP6V1H and ATP6V1D and ATP6V1A and ATP6V1F and ATP6V1E1 and ATP6V1C2 and ATP6V1B2 and ATP6V1G2) or (ATP6V1H and ATP6V1D and ATP6V1A and ATP6V1B1 and ATP6V1F and ATP6V1E1 and ATP6V1C2 and ATP6V1G3) or (ATP6V1H and ATP6V1D and ATP6V1A and ATP6V1B1 and ATP6V1F and ATP6V1C2 and ATP6V1G3 and ATP6V1E2) or (ATP6V1H and ATP6V1D and ATP6V1A and ATP6V1B1 and ATP6V1F and ATP6V1G1 and ATP6V1C2 and ATP6V1E2) or (ATP6V1H and ATP6V1D and ATP6V1A and ATP6V1B1 and ATP6V1F and ATP6V1E1 and ATP6V1G1 and ATP6V1C2) or (ATP6V1H and ATP6V1D and ATP6V1A and ATP6V1F and ATP6V1E1 and ATP6V1G1 and ATP6V1C2 and ATP6V1B2))
   Evidence: PMID 10224039, 12628346
   Rhea 13066, 13065; MetaNetX MNXR96136

2587. Benzoate Transport (Diffusion), EC 3.5.1.6
   benzoate [extracellular] <-> benzoate [cytosol]
   Rhea 32814, 32811; MetaNetX MNXR96370

2588. Benzene Transporter, Endoplasmic Reticulum
   benzoate [cytosol] <-> benzoate [endoplasmic reticulum]
   Rhea 32814, 32811; MetaNetX MNXR96370

2589. Intracellular Transport of Benzoate
   benzoate [cytosol] -> benzoate [mitochondria]
   Rhea 32814, 32811 Closed in the default model.

2590. Intracellular Transport, EC 1.1.1.197
   CDP-diacylglycerol-LD-PI pool [cytosol] <-> CDP-diacylglycerol-LD-PI pool [mitochondria]
   MetaNetX MNXR96550

2591. Fatty Acid Intracellular Transport
   (7Z,10Z,13Z,16Z,19Z)-docosapentaenoyl-CoA [cytosol] -> (7Z,10Z,13Z,16Z,19Z)-docosapentaenoyl-CoA [peroxisome]
   MetaNetX MNXR96770 Closed in the default model.

2592. Crmp Hs Transport, EC 2.7.7.15
   ceramide-1P pool [cytosol] -> ceramide-1P pool [extracellular]
   Evidence: PMID 15585321
   MetaNetX MNXR96892 Closed in the default model.

2593. Carnitine Transport Peroxisome to Mitochondria
   4,8-dimethylnonanoylcarnitine [peroxisome] <-> 4,8-dimethylnonanoylcarnitine [mitochondria]
   Evidence: PMID 12814641, 15464416
   MetaNetX MNXR96433

2594. Bile Acid Intracellular Transport, EC 1.14.19.1
   glycochenodeoxycholate [peroxisome] <-> glycochenodeoxycholate [cytosol]
   MetaNetX MNXR97264

2595. MAR01859
   glycochenodeoxycholate [cytosol] + lepidimoide [cytosol] -> glycochenodeoxycholate [extracellular] + lepidimoide [extracellular]
   MetaNetX MNXR105430 Closed in the default model.

2596. Bile Acid Intracellular Transport, EC 1.14.19.1
   glycochenodeoxycholate [extracellular] <-> glycochenodeoxycholate [cytosol]
   MetaNetX MNXR97264

2597. Dihydrofolate Reversible Mitochondrial Transport, EC 2.8.2.2
   dihydrofolate [cytosol] -> dihydrofolate [mitochondria]
   Evidence: PMID 11375437
   MetaNetX MNXR97404 Closed in the default model.

2598. Lipid, Flip-Flop Intracellular Transport, EC 6.3.2.17
   farnesyl-PP [peroxisome] -> farnesyl-PP [cytosol]
   Evidence: PMID 12840657
   MetaNetX MNXR99646 Closed in the default model.

2599. Transport of Farnesyl Diphosphate into the Endoplasmic Reticulum
   farnesyl-PP [cytosol] <-> farnesyl-PP [endoplasmic reticulum]
   MetaNetX MNXR99646

2600. Lipid, Flip-Flop Intracellular Transport, EC 6.3.2.17
   farnesyl-PP [peroxisome] <-> farnesyl-PP [endoplasmic reticulum]
   Evidence: PMID 12121718, 12840657, 14713247
   MetaNetX MNXR99646

2601. Blood Group Intracellular Transport
   Ley Glycolipid [extracellular] -> Ley Glycolipid [cytosol]
   MetaNetX MNXR99686 Closed in the default model.

2602. Blood Group Intracellular Transport
   Ley Glycolipid [Golgi apparatus] -> Ley Glycolipid [cytosol]
   MetaNetX MNXR99686 Closed in the default model.

2603. Blood Group Intracellular Transport
   Leb Glycolipid [extracellular] -> Leb Glycolipid [cytosol]
   MetaNetX MNXR99694 Closed in the default model.

2604. Blood Group Intracellular Transport, EC 3.2.1.51
   Leb Glycolipid [Golgi apparatus] -> Leb Glycolipid [cytosol]
   MetaNetX MNXR99694 Closed in the default model.

2605. Transport of Galactosyl Glucosyl Ceramide, EC 3.2.1.23
   Galactosyl Glucosyl Ceramide [cytosol] <-> Galactosyl Glucosyl Ceramide [Golgi apparatus]
   MetaNetX MNXR99974

2606. Transport of Galactosyl Glucosyl Ceramide, EC 3.2.1.23
   Galactosyl Glucosyl Ceramide [cytosol] <-> Galactosyl Glucosyl Ceramide [lysosome]
   MetaNetX MNXR99974

2607. Bile Acid Intracellular Transport
   glycocholate [peroxisome] -> glycocholate [cytosol]
   MetaNetX MNXR100073 Closed in the default model.

2608. MAR01852
   glycocholate [cytosol] + lepidimoide [cytosol] -> glycocholate [extracellular] + lepidimoide [extracellular]
   Genes: SLC10A1
   Evidence: PMID 15975683
   MetaNetX MNXR105413 Closed in the default model.

2609. MAR08879
   glycocholate [extracellular] + HCO3- [cytosol] -> glycocholate [cytosol] + HCO3- [extracellular]
   Genes: SLCO1A2 or SLCO1B3 or SLCO1B1
   MetaNetX MNXR100072 Closed in the default model.

2610. Bile Acid Intracellular Transport, EC 2.4.1.88
   glycocholate [extracellular] -> glycocholate [cytosol]
   MetaNetX MNXR100073 Closed in the default model.

2611. Transport of Guanosine-5'-Diphosphate, EC 2.1.2.10
   GDP [cytosol] <-> GDP [Golgi apparatus]
   MetaNetX MNXR100096

2612. Secretion of L-Glycerate, EC 1.2.3.5
   (S)-Glycerate [cytosol] -> (S)-Glycerate [extracellular]
   Evidence: PMID 9604805
   MetaNetX MNXR100342

2613. Transport of Trans-Hexadec-2-Enoyl Coenzyme A
   (2E)-hexadecenoyl-CoA [cytosol] -> (2E)-hexadecenoyl-CoA [peroxisome]
   MetaNetX MNXR100584 Closed in the default model.

2614. H+/K+ Gastric/Non-Gastric P-ATPase And ABC ATPase, EC 3.6.3.10
   ATP [cytosol] + H2O [cytosol] + K+ [extracellular] -> ADP [cytosol] + H+ [extracellular] + K+ [cytosol] + Pi [cytosol]
   Genes: ATP4A and ATP4B
   Evidence: PMID 2160952, 7900835
   MetaNetX MNXR100657 Closed in the default model.

2615. Hydroxymethylglutaryl Coenzyme A Reversible Peroxisomal Transport
   HMG-CoA [cytosol] <-> HMG-CoA [peroxisome]
   Evidence: PMID 14713247
   MetaNetX MNXR100661

2616. H Transporter, Endoplasmic Reticulum
   H+ [cytosol] -> H+ [endoplasmic reticulum]
   Rhea 34982, 34979; MetaNetX MNXR100765 Closed in the default model.

2617. H Transporter, Peroxisome
   H+ [cytosol] -> H+ [peroxisome]
   Rhea 34982, 34979; MetaNetX MNXR100765 Closed in the default model.

2618. Lactose Transport from Golgi to Extracellular (Via Vesicle), EC 1.14.13.9
   lactose [Golgi apparatus] -> lactose [extracellular]
   MetaNetX MNXR101027

2619. Transport of Lipoate  via Sodium Symport
   ATP [cytosol] + H2O [cytosol] + lipoic acid [extracellular] + Na+ [extracellular] -> ADP [cytosol] + H+ [cytosol] + lipoic acid [cytosol] + Na+ [cytosol] + Pi [cytosol]
   Genes: SLC5A6
   Evidence: PMID 10329687, 10334869, 12646417, 15561972, 9516450
   MetaNetX MNXR101093

2620. Lysophosphatidylcholine Transport
   2-lysolecithin pool [extracellular] <-> 2-lysolecithin pool [cytosol]
   Evidence: PMID 9430701
   MetaNetX MNXR101130

2621. Monoacylglycerol 2 Transport, EC 1.2.1.5
   1-acylglycerol-3P pool [extracellular] <-> 1-acylglycerol-3P pool [cytosol]
   Evidence: PMID 10344773
   MetaNetX MNXR101333

2622. Sodium Transport (Uniport)
   Na+ [extracellular] <-> Na+ [cytosol]
   Genes: SLC5A1 or SLC5A5 or SLC5A3
   Evidence: PMID 10893432, 11024018, 11034615, 12679487, 12748858, 1372904, 15546855, 2490366, 7537337, 7789985, 8063771, 8559252, 8806637, 9341168
   MetaNetX MNXR101804

2623. Sodium/Ammonium Proton Antiporter
   Na+ [cytosol] + NH4+ [extracellular] <-> Na+ [extracellular] + NH4+ [cytosol]
   Genes: SLC9A3 or SLC9A1 or SLC9A2
   Evidence: PMID 10444453, 12845533, 2536298, 2581505, 7631746, 8199403, 8595899
   MetaNetX MNXR101916

2624. Transport of Ammonium ion via Proton Antiport, EC 2.7.4.6
   H+ [extracellular] + NH4+ [cytosol] -> H+ [cytosol] + NH4+ [extracellular]
   Genes: RHAG or RHBG
   Evidence: PMID 10444453, 11024028, 12920597, 1417776, 14966114, 15284342, 8595899
   MetaNetX MNXR101951 Closed in the default model.

2625. Fatty Acid Intracellular Transport
   octanoyl-CoA [cytosol] -> octanoyl-CoA [peroxisome]
   MetaNetX MNXR102138 Closed in the default model.

2626. Oxalate Transport Out of Peroxisome, EC 4.1.1.23
   oxalate [peroxisome] -> oxalate [cytosol]
   Evidence: PMID 15240345
   MetaNetX MNXR102238 Closed in the default model.

2627. Phosphatidate Transport, Nuclear
   phosphatidate-LD-TAG pool [cytosol] <-> phosphatidate-LD-TAG pool [nucleus]
   MetaNetX MNXR102388

2628. Phosphatidylcholine Flippase, EC 3.6.3.1
   ATP [cytosol] + H2O [cytosol] + PC-LD pool [mitochondria] -> ADP [cytosol] + H+ [cytosol] + PC-LD pool [cytosol] + Pi [cytosol]
   Genes: ATP10A
   Evidence: PMID 10856717, 11353404
   MetaNetX MNXR102401

2629. MAR00476
   ATP [cytosol] + H2O [cytosol] + PC-LD pool [cytosol] -> ADP [cytosol] + H+ [cytosol] + PC-LD pool [extracellular] + Pi [cytosol]
   Genes: ABCB4 or ABCA1
   Evidence: PMID 16858612
   MetaNetX MNXR102419 Closed in the default model.

2630. MAR00734
   PC-LD pool [cytosol] <-> PC-LD pool [Golgi apparatus]

2631. Transport of Phosphatidylcholine
   PC-LD pool [cytosol] -> PC-LD pool [extracellular]
   MetaNetX MNXR102406

2632. Phosphatidylcholine Scramblase
   PC-LD pool [cytosol] -> PC-LD pool [nucleus] Closed in the default model.

2633. Fatty Acid Transport via Diffusion, EC 1.14.99.1
   Phytanate [extracellular] <-> Phytanate [cytosol]
   MetaNetX MNXR102660

2634. Phosphate Transport, Endoplasmic Reticulum
   Pi [endoplasmic reticulum] <-> Pi [cytosol]
   Genes: SLC37A4
   Evidence: PMID 11879177
   Rhea 32826, 32823; MetaNetX MNXR102871

2635. Phosphate Transporter, Peroxisome, EC 2.4.1.198
   Pi [cytosol] <-> Pi [peroxisome]
   Rhea 32826, 32823; MetaNetX MNXR102871

2636. Transport of Pristanal, Peroxisomal
   2(S)-pristanal [peroxisome] <-> 2(S)-pristanal [cytosol]
   MetaNetX MNXR103182

2637. Transport of Pristanic Acid, Peroxisomal, EC 1.13.11.27
   pristanic acid [peroxisome] -> pristanic acid [cytosol]
   MetaNetX MNXR103185 Closed in the default model.

2638. Transport (ATP-Dependent) into Extracellular Space
   ATP [cytosol] + H2O [cytosol] + pristanic acid [cytosol] -> ADP [cytosol] + H+ [cytosol] + Pi [cytosol] + pristanic acid [extracellular]
   Evidence: PMID 9831619, 5555776, 23104810

2639. Fatty Acid Retinol Efflux
   retinyl-ester [cytosol] -> retinyl-ester [extracellular]
   Evidence: PMID 1503811
   MetaNetX MNXR103996

2640. Fatty Acid Retinol Efflux (9-Cis)
   Fatty Acid 9-Cis-Retinol [cytosol] -> Fatty Acid 9-Cis-Retinol [extracellular]
   Evidence: PMID 1503811
   MetaNetX MNXR103997 Closed in the default model.

2641. Ser/Thr Transport (from Golgi to Lysosome)
   Protein-Linked Serine Or Threonine Residue (O-Glycosylation Site) [Golgi apparatus] <-> Protein-Linked Serine Or Threonine Residue (O-Glycosylation Site) [lysosome]
   Evidence: PMID 10811962, 11161786
   MetaNetX MNXR104656

2642. Bile Acid Intracellular Transport, EC 3.2.1.26
   taurocholate [peroxisome] -> taurocholate [cytosol]
   MetaNetX MNXR104745 Closed in the default model.

2643. Bile Acid Intracellular Transport
   taurochenodeoxycholate [peroxisome] -> taurochenodeoxycholate [cytosol]
   MetaNetX MNXR104750 Closed in the default model.

2644. Thiamine Diphosphate Transport in via Anion Antiport, Mitochondria
   2 H2O [mitochondria] + thiamin-PP [cytosol] -> 2 H2O [cytosol] + thiamin-PP [mitochondria]
   Evidence: PMID 12014993
   MetaNetX MNXR104824

2645. Thiamine Triphosphate Transport in via Anion Antiport
   3 H2O [extracellular] + thiamin-PPP [cytosol] -> 3 H2O [cytosol] + thiamin-PPP [extracellular]
   Genes: SLC19A1
   Evidence: PMID 10542220, 14770311
   MetaNetX MNXR104826

Subsystem: Transport reactions